One subsystem of SRR9205783.asm1 (Gibbons-Lab/2021_microbiome_course_data), a genome-scale metabolic model of an organism or community that the file does not name: 4 reactions and 6 genes.
The model file names no subsystems; reactions are grouped by the subsystem or pathway that their identifiers have in BiGG, VMH, KEGG or MetaCyc, so a group may be only a fragment of its pathway.

reaction | equation | compartment | EC | gene rule | PMID
Acyl CoA dehydrogenase  decanoyl CoA | Decanoyl CoA + NAD+ <-> Trans-Dec-2-enoyl-CoA + H+ + NADH | cytosol | 1.3.99.3 | k141_34_56 | -
Acyl CoA dehydrogenase  dodecanoyl CoA | Dodecanoyl CoA n C120CoA + NAD+ <-> H+ + NADH + Trans Dodec 2 enoyl CoA | cytosol | - | k141_34_56 | -
Acyl-CoA dehydrogenase (hexadecanoyl-CoA) | NAD+ + Palmitoyl-CoA (n-C16:0CoA) <-> H+ + Trans-Hexadec-2-enoyl-CoA + NADH | cytosol | - | k141_34_56 | -
B-ketoacyl synthetase (n-C14:0) | Acetyl-CoA + 17 H+ + 6 Malonyl CoA + 12 NADPH -> 6 CO2 + 7 CoA + 5 H2O + 12 NADP+ + Tetradecanoate (n-C14:0) | cytosol | 2.3.1.41 | (k141_100_243 and k141_104_3 and k141_122_31 and k141_16_24) or (k141_100_243 and k141_104_3 and k141_122_31 and k141_16_24 and k141_90_44) | -

Genes: k141_34_56, k141_100_243, k141_104_3, k141_122_31, k141_16_24, k141_90_44

Subsystem: Lipids